Reactions with no subsystem in an organism or community that the file does not name (part 20 of 102)
Subsystem of gapseq_com (YunliEricHsieh/IMIC), a genome-scale metabolic model of an organism or community that the file does not name. It holds 28846 reactions and 7829 genes.

- MNXM40333 + MNXM1 + MNXM73 -> MNXM3 + MNXM23 in the cytosol_9. MNXR103371_c9, encoded by (HLX52_02145 and HLX52_05730 and HLX52_05735 and HLX52_13660) or HLX52_08635.
- MNXM3 + H2O + MNXM23 -> MNXM9 + 3 MNXM1 + MNXM728294 + MNXM73 in the cytosol_9. MNXR103140_c9, encoded by HLX52_12775.
- MNXM1 + MNXM46 -> MNXM13 + MNXM23 in the cytosol_9. MNXR102097_c9, encoded by HLX52_06360 or HLX52_08160.
- MNXM3 + H2O + MNXM13 + MNXM1105983 -> MNXM40333 + MNXM9 + 2 MNXM1 + MNXM737371 in the cytosol_9. MNXR136160_c9, encoded by HLX52_02630.
- MNXM1 + MNXM1106093 -> MNXM1104266 + MNXM13 in the cytosol_9. MNXR188377_c9, encoded by HLX52_06970.
- MNXM1104266 + MNXM741173 -> MNXM727276 + MNXM1 + MNXM730 in the cytosol_9. MNXR190531_c9, encoded by HLX52_11240.
- MNXM1 + MNXM1093495 -> MNXM13 + MNXM20 in the cytosol_9. MNXR105305_c9, encoded by HLX52_02580.
- MNXM3 + H2O + MNXM13 + MNXM117 -> MNXM40333 + MNXM9 + 2 MNXM1 + MNXM1122 in the cytosol_9. MNXR124092_c9, encoded by HLX52_01080 or HLX52_03020 or HLX52_05420 or HLX52_05720 or HLX52_06990 or HLX52_07170 or HLX52_07535 or HLX52_07570 or HLX52_07575 or HLX52_08085 or HLX52_09240 or HLX52_11545 or HLX52_11890 or HLX52_12145 or HLX52_12560 or HLX52_12600 or HLX52_13680 or HLX52_14140.
- MNXM1 + MNXM20 -> MNXM13 + MNXM172 in the cytosol_9. MNXR102243_c9, encoded by HLX52_01530.
- MNXM1 + MNXM13 + MNXM1104774 + 2 MNXM169 -> MNXM727276 + MNXM20 + 2 MNXM178 in the cytosol_9. MNXR188596_c9, encoded by HLX52_03580 or HLX52_08030 or HLX52_09935 or HLX52_11475.
- MNXM727276 + MNXM20 + 2 MNXM178 -> MNXM1 + MNXM13 + MNXM1104774 + 2 MNXM169 in the cytosol_9. MNXR188596_c9_r, no gene assigned.
- MNXM1104774 + MNXM739527 -> MNXM727276 + MNXM1 + MNXM1756 in the cytosol_9. MNXR190716_c9, encoded by HLX52_05435.
- 2 H2O + 2 MNXM1 + MNXM1756 -> MNXM13 + 2 MNXM729302 + MNXM1152 in the cytosol_9. MNXR104239_c9, no gene assigned.
- MNXM20 + MNXM1152 -> MNXM741173 + MNXM1763 in the cytosol_9. MNXR104477_c9, encoded by HLX52_04900.
- H2O + MNXM8 + MNXM1763 -> 2 MNXM1 + MNXM10 + MNXM1757 in the cytosol_9. MNXR104368_c9, encoded by HLX52_04390.
- 2 MNXM1 + MNXM10 + MNXM144 -> H2O + MNXM8 + MNXM736082 in the cytosol_9. MNXR152952_c9, encoded by HLX52_08680.
- H2O + MNXM8 + MNXM736082 -> 2 MNXM1 + MNXM10 + MNXM144 in the cytosol_9. MNXR152952_c9_r, encoded by HLX52_05705.
- MNXM1 + MNXM10 + MNXM1104270 -> MNXM8 + MNXM1104300 in the cytosol_9. MNXR152811_c9, encoded by HLX52_00785.
- MNXM26 + MNXM1104300 -> MNXM1104266 + MNXM458 in the cytosol_9. MNXR147175_c9, no gene assigned.
- H2O + MNXM1104266 + MNXM46 -> MNXM727276 + MNXM1 + MNXM1107753 in the cytosol_9. MNXR190844_c9, encoded by HLX52_07510.
- MNXM1107753 -> MNXM89661 in the cytosol_9. MNXR191571_c9, encoded by HLX52_03580 or HLX52_06315 or HLX52_08030 or HLX52_09935 or HLX52_11475.
- MNXM5 + MNXM89661 -> MNXM13 + MNXM20 + MNXM738702 in the cytosol_9. MNXR191121_c9, encoded by HLX52_06655 or HLX52_12520.
- MNXM40333 + MNXM13 + MNXM73 -> MNXM3 + MNXM46 in the cytosol_9. MNXR103099_c9_r, encoded by HLX52_06820.
- MNXM3 + MNXM1104679 + MNXM1446 -> MNXM40333 + MNXM9 + MNXM1 + MNXM732166 in the cytosol_9. MNXR146695_c9, encoded by HLX52_01610 and (HLX52_04475 or HLX52_09340) and HLX52_09335.
- 2 MNXM1 + MNXM735438 + MNXM291 -> 2 MNXM13 + MNXM732620 in the cytosol_9. MNXR106446_c9, encoded by HLX52_08125 or HLX52_08545.
- 2 H2O + 2 MNXM1 + MNXM13 + MNXM25 + MNXM3333 -> MNXM735438 + MNXM20 + MNXM2221 in the cytosol_9. MNXR148632_c9_r, encoded by HLX52_01690.
- MNXM20 + MNXM1108206 -> MNXM741173 + MNXM46 in the cytosol_9. MNXR192556_c9, encoded by HLX52_08505 and HLX52_08510.
- MNXM3 + MNXM46 -> MNXM40333 + MNXM13 + MNXM73 in the cytosol_9. MNXR103099_c9, encoded by HLX52_01450.
- 2 H2O + 2 MNXM1 + MNXM13 + MNXM25 + MNXM90992 -> MNXM735438 + MNXM20 + MNXM727079 in the cytosol_9. MNXR151988_c9_r, encoded by HLX52_08030 or HLX52_09935 or HLX52_11475.
- MNXM1 + MNXM256 + MNXM20 -> MNXM13 + MNXM3480 in the cytosol_9. MNXR105310_c9, encoded by HLX52_03580 or HLX52_06315 or HLX52_08030 or HLX52_09935 or HLX52_11475.
- 2 H2O + 2 MNXM1 + MNXM13 + MNXM25 + MNXM3256 -> MNXM735438 + MNXM20 + MNXM3639 in the cytosol_9. MNXR109285_c9_r, encoded by HLX52_06515.
- MNXM20 + MNXM741553 -> MNXM741173 + MNXM315 in the cytosol_9. MNXR146599_c9, encoded by HLX52_08505 and HLX52_08510.
- MNXM741173 + MNXM315 -> MNXM20 + MNXM741553 in the cytosol_9. MNXR146599_c9_r, encoded by HLX52_13835.
- MNXM741664 + MNXM20 -> MNXM741173 + MNXM730221 in the cytosol_9. MNXR126234_c9, encoded by HLX52_08950 or HLX52_10005 or HLX52_14005.
- MNXM735438 + MNXM730221 -> MNXM13 + MNXM2160 in the cytosol_9. MNXR126511_c9, encoded by HLX52_12185.
- MNXM13 + MNXM2328 -> MNXM1 + MNXM2588 in the cytosol_9. MNXR109366_c9_r, encoded by HLX52_01735.
- 2 MNXM1 + 2 MNXM1107908 -> MNXM732620 + MNXM735438 in the cytosol_9. MNXR191197_c9, encoded by HLX52_08950 or HLX52_10005 or HLX52_14005.
- 2 MNXM732620 -> 2 H2O + MNXM735438 in the cytosol_9. MNXR96455_c9, encoded by HLX52_13695.
- MNXM735438 + 2 MNXM90 -> 2 H2O + 2 MNXM457 in the cytosol_9. MNXR132746_c9, encoded by HLX52_11240.
- H2O + MNXM8 + MNXM457 -> 2 MNXM1 + MNXM10 + MNXM289 in the cytosol_9. MNXR96237_c9, encoded by HLX52_08030 or HLX52_09935 or HLX52_11475.
- 2 MNXM1 + MNXM10 + MNXM1105060 -> MNXM8 + MNXM114 in the cytosol_9. MNXR102303_c9, encoded by HLX52_06270.
- MNXM3 + MNXM114 + MNXM90667 -> 2 MNXM1 + MNXM11 + MNXM728294 + MNXM732984 in the cytosol_9. MNXR146137_c9, no gene assigned.
- MNXM11 + MNXM1104702 -> MNXM1101474 + MNXM1106068 in the cytosol_9. MNXR152166_c9_r, encoded by HLX52_12915.
- MNXM1101474 + MNXM729920 -> MNXM11 + MNXM1104529 in the cytosol_9. MNXR146658_c9, encoded by HLX52_05985.
- MNXM732761 + MNXM1104529 -> MNXM1 + MNXM1102128 + MNXM739668 in the cytosol_9. MNXR151858_c9_r, encoded by HLX52_06215.
- MNXM1102128 + MNXM741334 -> H2O + MNXM572 + MNXM729079 in the cytosol_9. MNXR146335_c9, encoded by HLX52_04130 or HLX52_05670.
- MNXM3 + MNXM572 -> MNXM40333 + MNXM452 in the cytosol_9. MNXR101938_c9, encoded by HLX52_12945.
- MNXM40333 + MNXM741334 -> H2O + MNXM735047 + MNXM729079 in the cytosol_9. MNXR146317_c9, encoded by HLX52_05530 and HLX52_06290 and HLX52_09380.
- MNXM1 + MNXM738702 + MNXM729079 -> MNXM5 + MNXM741334 in the cytosol_9. MNXR146530_c9, encoded by HLX52_13605 or HLX52_07635.
- H2O + MNXM5 -> MNXM9 + MNXM8 in the cytosol_9. MNXR101798_c9, encoded by HLX52_13720.
- MNXM8 + 2 MNXM741173 -> MNXM1 + MNXM10 + MNXM20 + MNXM37 in the cytosol_9. MNXR100289_c9, no gene assigned.
- MNXM1 + MNXM10 + MNXM361 -> MNXM8 + MNXM353 in the cytosol_9. MNXR100735_c9, encoded by HLX52_12725.
- MNXM353 -> H2O + MNXM1454 in the cytosol_9. MNXR118497_c9_r, encoded by HLX52_04515 or HLX52_05225 or HLX52_05230.
- H2O + MNXM1454 -> MNXM729302 + MNXM159 in the cytosol_9. MNXR112157_c9, no gene assigned.
- MNXM1705 + MNXM159 -> MNXM256 + MNXM726902 in the cytosol_9. MNXR151559_c9, encoded by HLX52_11615.
- H2O + MNXM256 -> MNXM9 + 2 MNXM1 + MNXM662 in the cytosol_9. MNXR104756_c9, encoded by HLX52_03580 or HLX52_08030 or HLX52_11475 or HLX52_11625.
- MNXM3 + MNXM1 + MNXM1101285 -> MNXM40333 + MNXM1103285 in the cytosol_9. MNXR188119_c9, encoded by HLX52_01450.
- MNXM3 + MNXM1103285 -> MNXM40333 + MNXM1103553 in the cytosol_9. MNXR190718_c9, encoded by HLX52_04390.
- H2O + MNXM1103553 -> MNXM9 + MNXM1 + MNXM1103285 in the cytosol_9. MNXR188537_c9, encoded by HLX52_13820.
- MNXM1 + MNXM73 + MNXM1103285 -> MNXM23 + MNXM1103553 in the cytosol_9. MNXR188179_c9, encoded by HLX52_06935.
- H2O + MNXM1103553 -> 2 MNXM1 + MNXM39 + MNXM397 in the cytosol_9. MNXR189646_c9, encoded by HLX52_10425.
- MNXM1 + MNXM529 -> MNXM13 + MNXM1106164 in the cytosol_9. MNXR190874_c9, encoded by HLX52_08680.
- MNXM3 + MNXM1106164 + MNXM741612 -> MNXM40333 + MNXM9 + MNXM1 + MNXM739165 in the cytosol_9. MNXR146630_c9, encoded by HLX52_13655.
- MNXM1 + MNXM1108206 -> MNXM13 + MNXM144 in the cytosol_9. MNXR96077_c9, no gene assigned.
- MNXM1 + MNXM13 + MNXM25 + MNXM732858 -> MNXM735438 + MNXM20 + MNXM736482 in the cytosol_9. MNXR149780_c9_r, encoded by HLX52_04945.
- MNXM20 + MNXM76 -> MNXM741173 + MNXM153 in the cytosol_9. MNXR105000_c9, encoded by HLX52_02770.
- MNXM735438 + MNXM153 -> MNXM13 + MNXM345 in the cytosol_9. MNXR94843_c9, encoded by ((HLX52_00680 or HLX52_02855 or HLX52_03580 or HLX52_03805 or HLX52_03920 or HLX52_04135 or HLX52_05385 or HLX52_06320 or HLX52_07050 or HLX52_07125 or HLX52_07440 or HLX52_07845 or HLX52_08030 or HLX52_08120 or HLX52_08200 or HLX52_08665 or HLX52_09825 or HLX52_09930 or HLX52_09935 or HLX52_10280 or HLX52_11230 or HLX52_11435 or HLX52_11475 or HLX52_11580 or HLX52_12920) and (HLX52_04330 or HLX52_10350) and (HLX52_05885 or HLX52_14055) and HLX52_08530 and HLX52_13660 and HLX52_13670) or HLX52_07915.
- MNXM13 + MNXM740461 -> MNXM1 + MNXM29 + MNXM741253 in the cytosol_9. MNXR144963_c9_r, no gene assigned.
- MNXM3 + MNXM1 + MNXM1103302 -> MNXM40333 + MNXM1102191 in the cytosol_9. MNXR190870_c9, encoded by HLX52_08635.
- MNXM3 + MNXM1102191 -> MNXM40333 + MNXM1103718 in the cytosol_9. MNXR188503_c9, encoded by HLX52_06820.
- H2O + MNXM1 + MNXM1103718 -> MNXM729302 + MNXM1101474 in the cytosol_9. MNXR190283_c9, encoded by HLX52_07050.
- MNXM1101474 + MNXM1104207 -> MNXM1 + MNXM1102128 + MNXM1103302 in the cytosol_9. MNXR189000_c9, encoded by HLX52_04030.
- MNXM40333 + MNXM1102128 -> MNXM3 + MNXM1 + MNXM1104823 in the cytosol_9. MNXR188974_c9_r, encoded by HLX52_08950 or HLX52_10005 or HLX52_14005.
- H2O + MNXM1104823 -> MNXM9 + MNXM1103104 in the cytosol_9. MNXR188529_c9, encoded by HLX52_09910.
- MNXM3 + MNXM1103104 -> MNXM40333 + MNXM1 + MNXM1104823 in the cytosol_9. MNXR188986_c9, encoded by HLX52_08200.
- MNXM1104823 + MNXM732171 -> MNXM733032 + MNXM730303 in the cytosol_9. MNXR151527_c9_r, encoded by HLX52_10440.
- MNXM733032 + MNXM730303 -> MNXM1104823 + MNXM732171 in the cytosol_9. MNXR151527_c9, encoded by HLX52_04390.
- MNXM1104823 + MNXM732762 -> MNXM732168 + MNXM733032 in the cytosol_9. MNXR145902_c9_r, encoded by HLX52_10440.
- MNXM732168 + MNXM733032 -> MNXM1104823 + MNXM732762 in the cytosol_9. MNXR145902_c9, encoded by HLX52_06640.
- MNXM1104529 + MNXM732762 -> MNXM1102128 + MNXM739669 in the cytosol_9. MNXR151860_c9, encoded by HLX52_03580 or HLX52_08030 or HLX52_09935 or HLX52_11475.
- MNXM1102128 + MNXM727331 -> MNXM722355 + MNXM731934 in the cytosol_9. MNXR145456_c9_r, encoded by HLX52_04130 or HLX52_05670.
- H2O + MNXM722355 -> 2 MNXM1 + MNXM1104823 + MNXM731934 in the cytosol_9. MNXR146734_c9, encoded by HLX52_05405.
- MNXM1 + MNXM739527 -> MNXM13 + MNXM328 in the cytosol_9. MNXR95940_c9, encoded by HLX52_04475.
- MNXM13 + MNXM7305 -> 2 MNXM1 + MNXM11393 in the cytosol_9. MNXR136228_c9_r, encoded by HLX52_04120 or HLX52_10315.
- 2 MNXM1 + MNXM11393 -> MNXM13 + MNXM7305 in the cytosol_9. MNXR136228_c9, encoded by HLX52_10935.
- MNXM13 + MNXM7294 -> 2 MNXM1 + MNXM11359 in the cytosol_9. MNXR136229_c9_r, encoded by HLX52_10935.
- 2 MNXM1 + MNXM11359 -> MNXM13 + MNXM7294 in the cytosol_9. MNXR136229_c9, encoded by HLX52_12135.
- MNXM13 + MNXM7308 -> 2 MNXM1 + MNXM11399 in the cytosol_9. MNXR136230_c9_r, encoded by HLX52_13885.
- 2 MNXM1 + MNXM11399 -> MNXM13 + MNXM7308 in the cytosol_9. MNXR136230_c9, encoded by HLX52_00495 or HLX52_04995.
- MNXM13 + MNXM7307 -> 2 MNXM1 + MNXM11397 in the cytosol_9. MNXR136231_c9_r, encoded by HLX52_13885.
- 2 MNXM1 + MNXM11397 -> MNXM13 + MNXM7307 in the cytosol_9. MNXR136231_c9, encoded by HLX52_00290 or HLX52_00495 or HLX52_00705.
- MNXM13 + MNXM7295 -> 2 MNXM1 + MNXM11361 in the cytosol_9. MNXR136232_c9_r, encoded by HLX52_13885.
- 2 MNXM1 + MNXM11361 -> MNXM13 + MNXM7295 in the cytosol_9. MNXR136232_c9, no gene assigned.
- MNXM13 + MNXM7306 -> 2 MNXM1 + MNXM11395 in the cytosol_9. MNXR136233_c9_r, encoded by HLX52_00790.
- 2 MNXM1 + MNXM11395 -> MNXM13 + MNXM7306 in the cytosol_9. MNXR136233_c9, no gene assigned.
- 2 MNXM1 + MNXM13 + MNXM2328 -> MNXM5657 in the cytosol_9. MNXR112361_c9_r, encoded by HLX52_01560 or HLX52_08120 or HLX52_08665.
- MNXM5657 -> 2 MNXM1 + MNXM13 + MNXM2328 in the cytosol_9. MNXR112361_c9, encoded by HLX52_01560.
- MNXM10 + MNXM13 + MNXM1105985 -> MNXM727276 + MNXM8 + MNXM1103447 in the cytosol_9. MNXR188589_c9_r, no gene assigned.
- MNXM727276 + MNXM8 + MNXM1103447 -> MNXM10 + MNXM13 + MNXM1105985 in the cytosol_9. MNXR188589_c9, encoded by HLX52_00165.
- MNXM1 + MNXM10 + MNXM821 -> MNXM8 + MNXM6396 in the cytosol_9. MNXR95727_c9, encoded by HLX52_03075 or HLX52_06295 or HLX52_06320.
- MNXM8 + MNXM6396 -> MNXM1 + MNXM10 + MNXM821 in the cytosol_9. MNXR95727_c9_r, encoded by HLX52_09330.
- MNXM1 + MNXM10 + MNXM1103496 -> MNXM8 + MNXM716 in the cytosol_9. MNXR107871_c9, encoded by HLX52_06700 or HLX52_08045.
- MNXM8 + 2 MNXM490899 -> MNXM1 + MNXM10 + MNXM729383 in the cytosol_9. MNXR100097_c9, encoded by HLX52_01985 or HLX52_02760.
- MNXM1 + MNXM10 + MNXM1104649 -> MNXM8 + MNXM1105985 in the cytosol_9. MNXR126204_c9, encoded by HLX52_00165.
- MNXM735438 + 2 MNXM1105985 -> 2 H2O + 2 MNXM1104649 in the cytosol_9. MNXR190541_c9, encoded by HLX52_00165.
- H2O + MNXM1 + MNXM1104649 -> MNXM10007 in the cytosol_9. MNXR125514_c9, encoded by HLX52_13990.
- MNXM8 + MNXM10007 -> 2 MNXM1 + MNXM10 + MNXM1104585 in the cytosol_9. MNXR124968_c9, encoded by HLX52_08130.
- MNXM1 + MNXM10 + MNXM731472 -> MNXM8 + MNXM1107410 in the cytosol_9. MNXR152340_c9, encoded by HLX52_04130 or HLX52_05670.
- MNXM3 + MNXM1105732 + MNXM1107410 -> MNXM40333 + MNXM9 + MNXM1 + MNXM732162 in the cytosol_9. MNXR152000_c9, encoded by HLX52_11560.
- MNXM1 + MNXM73 + MNXM1102191 -> MNXM23 + MNXM1103718 in the cytosol_9. MNXR188730_c9, encoded by HLX52_01860.
- H2O + MNXM1103718 -> MNXM9 + MNXM1 + MNXM1102191 in the cytosol_9. MNXR188539_c9, encoded by HLX52_00680 or HLX52_02855 or HLX52_07050.
- MNXM1102191 + MNXM741334 -> H2O + MNXM411 + MNXM729079 in the cytosol_9. MNXR146329_c9, encoded by HLX52_04425.
- MNXM3 + MNXM411 -> MNXM40333 + MNXM360 in the cytosol_9. MNXR101939_c9, encoded by HLX52_08505 and HLX52_08510.
- H2O + MNXM1 + MNXM360 -> MNXM729302 + MNXM452 in the cytosol_9. MNXR155694_c9, encoded by HLX52_03580 or HLX52_06315 or HLX52_08030 or HLX52_09935 or HLX52_11475 or HLX52_11625 or HLX52_12205.
- H2O + MNXM452 -> 2 MNXM1 + MNXM11 + MNXM234 in the cytosol_9. MNXR97822_c9, encoded by HLX52_12215.
- MNXM11 + MNXM1104529 -> MNXM1101474 + MNXM729920 in the cytosol_9. MNXR146658_c9_r, encoded by HLX52_08200.
- MNXM3 + MNXM729302 + MNXM1101474 -> MNXM40333 + MNXM9 + 2 MNXM1 + MNXM1103718 in the cytosol_9. MNXR190281_c9, encoded by HLX52_07510.
- MNXM1103718 + MNXM1107898 -> MNXM1 + MNXM1102191 + MNXM1106095 in the cytosol_9. MNXR173114_c9, encoded by HLX52_06290 and HLX52_09675.
- H2O + MNXM1106095 -> MNXM9 + MNXM1107898 in the cytosol_9. MNXR147046_c9, encoded by HLX52_06315 or HLX52_08030 or HLX52_09935 or HLX52_11475.
- MNXM3 + MNXM1107898 -> MNXM40333 + MNXM1 + MNXM1106095 in the cytosol_9. MNXR145952_c9, encoded by HLX52_04535.
- MNXM1106095 -> MNXM77 + MNXM739946 in the cytosol_9. MNXR153519_c9, encoded by HLX52_01710.
- MNXM739946 -> MNXM77 in the cytosol_9. MNXR146574_c9, encoded by HLX52_11420.
- MNXM1 + MNXM738702 + MNXM77 -> MNXM5 + MNXM66 in the cytosol_9. MNXR99877_c9, no gene assigned.
- MNXM5 + MNXM1107192 -> MNXM13 + MNXM23 + MNXM738702 in the cytosol_9. MNXR101443_c9, encoded by HLX52_06360 or HLX52_08160.
- MNXM727276 + MNXM8 + MNXM23 -> MNXM10 + MNXM1104266 + MNXM13 in the cytosol_9. MNXR188625_c9, encoded by HLX52_00580.
- MNXM1 + MNXM10 + MNXM735438 + MNXM810 -> 2 H2O + MNXM8 + MNXM730454 in the cytosol_9. MNXR125989_c9, encoded by HLX52_13825.
- H2O + MNXM8 -> 2 MNXM1 + MNXM355 + MNXM728294 in the cytosol_9. MNXR145755_c9, encoded by HLX52_04950.
- MNXM3 + MNXM1 + MNXM662 -> MNXM40333 + MNXM256 in the cytosol_9. MNXR104907_c9, encoded by HLX52_06360.
- MNXM256 + MNXM186 -> MNXM739946 + MNXM1108350 in the cytosol_9. MNXR110598_c9, encoded by HLX52_09290.
- MNXM736417 + MNXM1108350 -> MNXM256 + MNXM460 in the cytosol_9. MNXR110599_c9, encoded by HLX52_07055.
- MNXM256 + MNXM733314 -> MNXM1104056 + MNXM1108350 in the cytosol_9. MNXR143595_c9, encoded by HLX52_04750.
- MNXM3 + MNXM1104056 -> MNXM1 + MNXM728294 + MNXM1104453 in the cytosol_9. MNXR189826_c9, encoded by HLX52_06515.
- MNXM3 + MNXM1104453 -> MNXM1 + MNXM11 + MNXM728134 in the cytosol_9. MNXR153057_c9, encoded by HLX52_12505.
- MNXM11 + MNXM1103086 -> MNXM3 + MNXM58 in the cytosol_9. MNXR188820_c9_r, encoded by HLX52_03580 or HLX52_06315 or HLX52_08030 or HLX52_09935 or HLX52_11475.
- MNXM3 + H2O -> MNXM40333 + MNXM9 + MNXM1 in the cytosol_9. MNXR153054_c9, encoded by HLX52_06455.
- MNXM1 + MNXM73 + MNXM1104559 -> MNXM23 + MNXM1103428 in the cytosol_9. MNXR189836_c9, encoded by HLX52_12210.
- H2O + MNXM1103428 -> MNXM9 + MNXM1 + MNXM1104559 in the cytosol_9. MNXR189684_c9, encoded by HLX52_00855.
- MNXM3 + MNXM1104559 -> MNXM40333 + MNXM1103428 in the cytosol_9. MNXR189751_c9, encoded by HLX52_00680 or HLX52_02855 or HLX52_07050.
- H2O + MNXM1103428 -> 2 MNXM1 + MNXM11 + MNXM1101868 in the cytosol_9. MNXR188549_c9, encoded by HLX52_05735 and HLX52_12045.
- H2O + MNXM1101868 -> MNXM9 + MNXM1103335 in the cytosol_9. MNXR188527_c9, encoded by HLX52_11215.
- MNXM9 + MNXM1103335 -> MNXM1103205 + MNXM732487 in the cytosol_9. MNXR132656_c9, encoded by HLX52_03580 or HLX52_06315 or HLX52_08030 or HLX52_09935 or HLX52_11475.
- MNXM1103205 -> MNXM1104056 in the cytosol_9. MNXR189820_c9, encoded by HLX52_06935.
- MNXM1104056 -> MNXM145 in the cytosol_9. MNXR189850_c9, no gene assigned.
- MNXM3 + MNXM145 -> MNXM40333 + MNXM1 + MNXM1106709 in the cytosol_9. MNXR191166_c9, encoded by HLX52_06935.
- H2O + 2 MNXM1 + MNXM802 -> MNXM13 + MNXM729302 + MNXM144 in the cytosol_9. MNXR96347_c9, encoded by HLX52_14040.
- MNXM3 + MNXM144 + MNXM593 -> 2 MNXM1 + MNXM11 + MNXM728294 + MNXM734864 in the cytosol_9. MNXR102345_c9, encoded by HLX52_09330.
- MNXM1 + MNXM11 + MNXM100 -> MNXM83 + MNXM132 in the cytosol_9. MNXR97512_c9_r, encoded by HLX52_02095.
- MNXM83 + MNXM132 -> MNXM1 + MNXM11 + MNXM100 in the cytosol_9. MNXR97512_c9, encoded by HLX52_07845 or HLX52_09930.
- MNXM83 + MNXM100 -> MNXM1 + MNXM1103344 + MNXM11 in the cytosol_9. MNXR191085_c9, encoded by HLX52_03580 or HLX52_08030 or HLX52_09935 or HLX52_11475.
- MNXM1103344 + 5 MNXM83 -> 5 MNXM1 + 5 MNXM11 + MNXM811 in the cytosol_9. MNXR188567_c9, encoded by HLX52_12135.
- MNXM11 + MNXM1105949 -> MNXM1106068 + MNXM394 in the cytosol_9. MNXR133779_c9_r, encoded by HLX52_03095 or HLX52_13885.
- MNXM1106068 -> MNXM1105858 in the cytosol_9. MNXR145962_c9, encoded by HLX52_10670.
- MNXM1105858 -> MNXM1107898 in the cytosol_9. MNXR191975_c9, no gene assigned.
- MNXM37 + MNXM1107898 -> MNXM741173 + MNXM1104065 in the cytosol_9. MNXR144996_c9, encoded by HLX52_05290 or HLX52_11400.
- MNXM741173 + MNXM1104065 -> MNXM37 + MNXM1107898 in the cytosol_9. MNXR144996_c9_r, encoded by HLX52_07525 or HLX52_10445 or HLX52_10825.
- MNXM1101474 + MNXM1107898 -> MNXM1 + MNXM1102128 + MNXM1106095 in the cytosol_9. MNXR173115_c9, encoded by HLX52_05290 or HLX52_11400.
- MNXM1102128 + MNXM739669 -> MNXM1104529 + MNXM732762 in the cytosol_9. MNXR151860_c9_r, encoded by HLX52_04135.
- MNXM1104529 -> MNXM1100890 in the cytosol_9. MNXR146642_c9, encoded by HLX52_06985.
- MNXM1100890 -> MNXM1104529 in the cytosol_9. MNXR146642_c9_r, encoded by HLX52_09910.
- MNXM1104529 + MNXM73 -> MNXM9 + MNXM731472 in the cytosol_9. MNXR146653_c9, no gene assigned.
- MNXM1 + MNXM738702 + MNXM731472 -> MNXM5 + MNXM1107410 in the cytosol_9. MNXR152004_c9, encoded by HLX52_03580 or HLX52_06315 or HLX52_08030 or HLX52_09935 or HLX52_11475.
- H2O + MNXM741173 + MNXM5 -> MNXM1 + MNXM729302 + MNXM20 + MNXM738702 in the cytosol_9. MNXR100086_c9, encoded by HLX52_01295 or HLX52_03345.
- MNXM1 + MNXM1107904 -> MNXM13 + MNXM1106156 in the cytosol_9. MNXR191992_c9, encoded by HLX52_08680.
- MNXM1104266 + MNXM1106156 -> MNXM727276 + MNXM1104585 in the cytosol_9. MNXR190496_c9, encoded by (HLX52_09535 or HLX52_09775) and HLX52_12230.
- MNXM727276 + MNXM1104585 -> MNXM1104266 + MNXM1106156 in the cytosol_9. MNXR190496_c9_r, encoded by HLX52_05985.
- MNXM1104266 + MNXM29 -> MNXM727276 + MNXM114087 in the cytosol_9. MNXR188139_c9, encoded by HLX52_00620.
- MNXM727276 + MNXM114087 -> MNXM1104266 + MNXM29 in the cytosol_9. MNXR188139_c9_r, encoded by HLX52_08950 or HLX52_10005 or HLX52_14005.
- H2O + MNXM1104266 + MNXM69 -> MNXM727276 + MNXM1 + MNXM1107192 in the cytosol_9. MNXR188337_c9, encoded by HLX52_08680.
- MNXM8 + MNXM1107192 -> MNXM10 + MNXM13 + MNXM23 in the cytosol_9. MNXR101446_c9, encoded by HLX52_09955.
- 2 MNXM1 + 2 MNXM10 + MNXM735438 + MNXM1182 -> H2O + 2 MNXM8 + MNXM732203 in the cytosol_9. MNXR108578_c9, encoded by HLX52_12215.
- MNXM3 + MNXM8 -> MNXM40333 + MNXM1 + MNXM5 in the cytosol_9. MNXR101882_c9, encoded by HLX52_10435.
- MNXM1 + MNXM1103557 -> MNXM1104823 + MNXM13 in the cytosol_9. MNXR188594_c9, encoded by HLX52_06025.
- MNXM1 + MNXM1105740 -> MNXM13 + MNXM159 in the cytosol_9. MNXR192572_c9, encoded by HLX52_10455.
- MNXM1 + MNXM23 + MNXM159 -> MNXM13 + MNXM726902 in the cytosol_9. MNXR151587_c9, encoded by HLX52_00440 or HLX52_06790 or HLX52_12745.
- MNXM256 + MNXM726902 -> MNXM1705 + MNXM159 in the cytosol_9. MNXR151559_c9_r, encoded by HLX52_11615.
- MNXM729302 + MNXM159 + MNXM1093360 -> H2O + MNXM1676 in the cytosol_9. MNXR109104_c9_r, encoded by HLX52_01720.
- H2O + MNXM1676 -> MNXM729302 + MNXM159 + MNXM1093360 in the cytosol_9. MNXR109104_c9, encoded by ((HLX52_00680 or HLX52_02855 or HLX52_03580 or HLX52_03805 or HLX52_03920 or HLX52_04135 or HLX52_05385 or HLX52_06320 or HLX52_07050 or HLX52_07125 or HLX52_07440 or HLX52_07845 or HLX52_08030 or HLX52_08120 or HLX52_08200 or HLX52_08665 or HLX52_09825 or HLX52_09930 or HLX52_09935 or HLX52_10280 or HLX52_11230 or HLX52_11435 or HLX52_11475 or HLX52_11580 or HLX52_12920) and (HLX52_04330 or HLX52_10350) and (HLX52_05885 or HLX52_14055) and HLX52_08530 and HLX52_13660 and HLX52_13670) or HLX52_07915.
- MNXM729302 + MNXM159 + MNXM732923 -> H2O + MNXM731932 in the cytosol_9. MNXR104315_c9_r, encoded by HLX52_08030 or HLX52_09935 or HLX52_11475.
- H2O + MNXM731932 -> MNXM729302 + MNXM159 + MNXM732923 in the cytosol_9. MNXR104315_c9, encoded by HLX52_03580 or HLX52_08030 or HLX52_11475 or HLX52_11625.
- MNXM3 + MNXM729302 + MNXM1103300 -> 2 MNXM1 + MNXM11 + MNXM8 + MNXM728294 in the cytosol_9. MNXR188487_c9, encoded by HLX52_07590 or HLX52_12310.
- MNXM11 + MNXM1103300 -> MNXM3 + MNXM1108016 in the cytosol_9. MNXR188513_c9_r, encoded by HLX52_13650 or HLX52_14005.
- MNXM3 + MNXM1108016 -> MNXM11 + MNXM1103300 in the cytosol_9. MNXR188513_c9, encoded by HLX52_01560.
- MNXM3 + H2O + MNXM37 + MNXM1103300 -> 2 MNXM1 + MNXM11 + MNXM8 + MNXM741173 + MNXM728294 in the cytosol_9. MNXR190938_c9, encoded by HLX52_11240.
- MNXM11 + MNXM1104543 -> MNXM3 + MNXM373 in the cytosol_9. MNXR190696_c9_r, encoded by HLX52_03580 or HLX52_06315 or HLX52_08030 or HLX52_09935 or HLX52_11475.
- MNXM3 + MNXM373 -> MNXM11 + MNXM1104543 in the cytosol_9. MNXR190696_c9, encoded by HLX52_06295 or HLX52_06320.
- MNXM3 + MNXM1104543 -> MNXM727276 + MNXM40333 + MNXM1 in the cytosol_9. MNXR190944_c9, encoded by HLX52_14220.
- MNXM1 + MNXM738702 + MNXM1108073 -> MNXM9 + MNXM5 + MNXM739946 in the cytosol_9. MNXR191945_c9, encoded by HLX52_02245.
- H2O + MNXM5 + MNXM770 -> 2 MNXM1 + MNXM20 + MNXM738702 in the cytosol_9. MNXR106443_c9, no gene assigned.
- MNXM1 + MNXM73 + MNXM735047 -> MNXM23 + MNXM286 in the cytosol_9. MNXR97145_c9, encoded by HLX52_08780.
- MNXM23 + MNXM1107904 -> MNXM46 + MNXM1106156 in the cytosol_9. MNXR106756_c9, encoded by HLX52_06360.
- H2O + MNXM46 + MNXM1106156 -> MNXM727276 + MNXM1 + MNXM1108543 in the cytosol_9. MNXR191988_c9, encoded by HLX52_09675 and HLX52_09680.
- MNXM1108543 -> H2O + MNXM1792 in the cytosol_9. MNXR191986_c9, encoded by HLX52_08290.
- H2O + MNXM1792 -> MNXM1108543 in the cytosol_9. MNXR191986_c9_r, encoded by HLX52_05405.
- MNXM1108543 -> MNXM23 + MNXM25 in the cytosol_9. MNXR145550_c9, encoded by HLX52_04945.
- MNXM1 + MNXM23 + MNXM1024 -> MNXM13 + MNXM730605 in the cytosol_9. MNXR145926_c9, encoded by HLX52_04900.
- MNXM727276 + MNXM730605 -> MNXM1104266 + MNXM1277 in the cytosol_9. MNXR189782_c9_r, encoded by HLX52_03095 or HLX52_13885.
- MNXM1104266 + MNXM737787 -> MNXM727276 + MNXM418 in the cytosol_9. MNXR188826_c9, encoded by HLX52_08950 or HLX52_10005 or HLX52_14005.
- MNXM418 + MNXM124865 -> MNXM26 + MNXM738068 in the cytosol_9. MNXR97007_c9, encoded by HLX52_08680.
- MNXM3 + MNXM727276 + MNXM26 -> MNXM1 + MNXM11 + MNXM1104266 + MNXM728294 in the cytosol_9. MNXR190571_c9, encoded by HLX52_10085.
- MNXM3 + MNXM1104266 + MNXM60 -> MNXM40333 + MNXM9 + MNXM1 + MNXM1106093 in the cytosol_9. MNXR190515_c9, encoded by HLX52_08950 or HLX52_10005 or HLX52_14005.
- MNXM1106093 + MNXM740696 -> MNXM727276 + MNXM731940 in the cytosol_9. MNXR145557_c9, encoded by HLX52_05300.
- MNXM727276 + MNXM1103443 -> MNXM1 + MNXM1104266 + MNXM728294 in the cytosol_9. MNXR189030_c9, encoded by HLX52_00155.
- MNXM1104266 + MNXM1094052 -> MNXM26 + MNXM1106156 in the cytosol_9. MNXR106755_c9, encoded by HLX52_10590.
- MNXM3 + MNXM60 + MNXM1106156 -> MNXM40333 + MNXM9 + MNXM1 + MNXM1107904 in the cytosol_9. MNXR188686_c9, encoded by HLX52_04130 or HLX52_05670.
- MNXM40333 + MNXM9 + MNXM1 + MNXM1107904 -> MNXM3 + MNXM60 + MNXM1106156 in the cytosol_9. MNXR188686_c9_r, no gene assigned.
- MNXM1106156 + MNXM1104082 -> MNXM727276 + MNXM1104105 in the cytosol_9. MNXR146395_c9, encoded by HLX52_11615.
- MNXM727276 + MNXM1104105 -> MNXM1106156 + MNXM1104082 in the cytosol_9. MNXR146395_c9_r, encoded by HLX52_04130 or HLX52_05670.
- MNXM1106156 + MNXM1104495 -> MNXM727276 + MNXM726584 in the cytosol_9. MNXR189183_c9, encoded by HLX52_06920.
- MNXM727276 + MNXM726584 -> MNXM1106156 + MNXM1104495 in the cytosol_9. MNXR189183_c9_r, encoded by HLX52_12270.
- MNXM1106156 + MNXM1103837 -> MNXM727276 + MNXM1104147 in the cytosol_9. MNXR188833_c9, encoded by HLX52_06360.
- MNXM727276 + MNXM1104147 -> MNXM1106156 + MNXM726654 in the cytosol_9. MNXR134477_c9, encoded by HLX52_01470.
- MNXM26 + MNXM1106156 -> MNXM1104266 + MNXM1094052 in the cytosol_9. MNXR106755_c9_r, encoded by HLX52_07760.
- MNXM3 + MNXM727276 + MNXM1094052 -> MNXM1 + MNXM11 + MNXM728294 + MNXM1106156 in the cytosol_9. MNXR190519_c9, encoded by HLX52_08680.
- MNXM46 + MNXM1106156 -> MNXM23 + MNXM1107904 in the cytosol_9. MNXR106756_c9_r, encoded by HLX52_00580.
- MNXM23 + MNXM361 -> H2O + MNXM1 + MNXM1137652 in the cytosol_9. MNXR125801_c9, encoded by HLX52_08680.
- MNXM1 + MNXM10 + MNXM1137652 -> H2O + MNXM8 + MNXM480 in the cytosol_9. MNXR134417_c9, encoded by HLX52_13720.
- H2O + MNXM1104774 + MNXM480 -> MNXM727276 + MNXM1563 in the cytosol_9. MNXR188900_c9, encoded by HLX52_05450.
- MNXM741173 + MNXM1563 -> MNXM20 + MNXM729177 in the cytosol_9. MNXR104301_c9_r, encoded by (HLX52_01955 or HLX52_04135 or HLX52_06305) and HLX52_05665.
- MNXM20 + MNXM738068 -> MNXM741173 + MNXM1214 in the cytosol_9. MNXR153293_c9, encoded by HLX52_08355.
- MNXM741173 + MNXM1214 -> MNXM20 + MNXM738068 in the cytosol_9. MNXR153293_c9_r, encoded by HLX52_10455.
- MNXM1106761 + MNXM20 -> MNXM741173 + MNXM404 in the cytosol_9. MNXR192686_c9, encoded by HLX52_13605.
- MNXM727276 + MNXM8 + MNXM404 -> MNXM10 + MNXM13 + MNXM1104535 in the cytosol_9. MNXR188585_c9, encoded by HLX52_03580 or HLX52_06315 or HLX52_08030 or HLX52_09935 or HLX52_11475.
- 2 MNXM1 + MNXM10 + MNXM733010 -> H2O + MNXM8 + MNXM2687 in the cytosol_9. MNXR95015_c9, encoded by HLX52_12505.
- H2O + MNXM8 + MNXM2687 -> 2 MNXM1 + MNXM10 + MNXM733010 in the cytosol_9. MNXR95015_c9_r, encoded by HLX52_04120 or HLX52_10315.
- MNXM1 + MNXM10 + MNXM1105939 -> MNXM8 + MNXM1104364 in the cytosol_9. MNXR100555_c9, encoded by HLX52_01525.
- MNXM1 + MNXM1104364 -> H2O + MNXM1108440 in the cytosol_9. MNXR152451_c9_r, encoded by HLX52_06990 or HLX52_11410 or HLX52_12560.
- H2O + MNXM1108440 -> MNXM1 + MNXM1104364 in the cytosol_9. MNXR152451_c9, encoded by HLX52_02625.
- H2O + 2 MNXM1 + MNXM1243 -> MNXM13 + MNXM729302 + MNXM118 in the cytosol_9. MNXR96800_c9, encoded by HLX52_05570.
- MNXM20 + MNXM118 -> MNXM741173 + MNXM422 in the cytosol_9. MNXR103337_c9, encoded by HLX52_11000 or HLX52_01600 or HLX52_04725 or HLX52_10990.
- H2O + MNXM5 + MNXM422 -> 2 MNXM1 + MNXM738702 + MNXM192 in the cytosol_9. MNXR94991_c9, encoded by HLX52_01985 or HLX52_02760.
- MNXM1107769 + MNXM192 -> H2O + MNXM56612 in the cytosol_9. MNXR95133_c9_r, encoded by HLX52_10285.
- H2O + MNXM56612 -> MNXM1107769 + MNXM192 in the cytosol_9. MNXR95133_c9, encoded by HLX52_01365.
- MNXM1107769 -> MNXM729302 + MNXM1108290 in the cytosol_9. MNXR191120_c9, encoded by HLX52_00785.
- H2O + MNXM1108290 -> MNXM1 + MNXM741299 in the cytosol_9. MNXR192048_c9, encoded by HLX52_01985 or HLX52_02760.
- 2 MNXM1 + MNXM738702 + MNXM1105060 -> MNXM5 + MNXM114 in the cytosol_9. MNXR102302_c9, encoded by HLX52_04135 or HLX52_06305.
- MNXM114 + MNXM232 -> MNXM1 + MNXM1105060 + MNXM191 in the cytosol_9. MNXR137689_c9, encoded by HLX52_00375.
- 2 H2O + MNXM8 + MNXM1105060 -> MNXM1 + MNXM10 + MNXM741173 in the cytosol_9. MNXR102301_c9, encoded by HLX52_08200.
- MNXM1 + MNXM10 + MNXM5666 -> H2O + MNXM8 + MNXM3152 in the cytosol_9. MNXR110813_c9, encoded by HLX52_03150.
- MNXM8 + MNXM738702 -> MNXM10 + MNXM5 in the cytosol_9. MNXR101898_c9, encoded by HLX52_06935.
- MNXM1 + MNXM10 + MNXM1168 -> H2O + MNXM8 + MNXM606 in the cytosol_9. MNXR101448_c9, encoded by HLX52_13605 or HLX52_07635.
- MNXM1 + MNXM738702 + MNXM606 -> H2O + MNXM83 + MNXM5 in the cytosol_9. MNXR100810_c9, encoded by HLX52_08200.
- MNXM727276 + MNXM5 + MNXM69 -> MNXM738702 + MNXM618 in the cytosol_9. MNXR106544_c9, encoded by HLX52_08680.
- MNXM738702 + MNXM618 -> MNXM727276 + MNXM5 + MNXM69 in the cytosol_9. MNXR106544_c9_r, encoded by HLX52_01055 or HLX52_04395.
- MNXM727276 + MNXM5 + MNXM244 -> MNXM1104266 + MNXM13 + MNXM738702 in the cytosol_9. MNXR106650_c9, encoded by HLX52_12045.
- MNXM1104266 + MNXM1277 -> MNXM727276 + MNXM730605 in the cytosol_9. MNXR189782_c9, encoded by HLX52_06935.
- MNXM3 + MNXM727276 + MNXM25 -> MNXM40333 + MNXM9 + MNXM1104774 in the cytosol_9. MNXR188878_c9, encoded by HLX52_07215 or HLX52_08635.
- MNXM1104774 + MNXM1277 -> MNXM727276 + MNXM735017 in the cytosol_9. MNXR152934_c9, encoded by HLX52_01985 or HLX52_02760.
- MNXM727276 + MNXM1103553 + MNXM25 -> MNXM9 + MNXM1103285 + MNXM1104774 in the cytosol_9. MNXR188882_c9, encoded by HLX52_06455 or HLX52_14010.
- MNXM1103285 + MNXM741334 -> H2O + MNXM436 + MNXM729079 in the cytosol_9. MNXR146323_c9, encoded by HLX52_13605 or HLX52_05350.
- MNXM3 + MNXM436 -> MNXM40333 + MNXM344 in the cytosol_9. MNXR96118_c9, encoded by HLX52_03095 or HLX52_13885.
- H2O + MNXM344 -> 2 MNXM1 + MNXM11 + MNXM736654 in the cytosol_9. MNXR145803_c9, encoded by HLX52_06935.
- MNXM11 + MNXM730948 -> MNXM1103718 + MNXM730435 in the cytosol_9. MNXR153215_c9_r, encoded by HLX52_10440.
- MNXM1103718 + MNXM733314 -> MNXM1 + MNXM1102191 + MNXM507505 in the cytosol_9. MNXR134290_c9, encoded by HLX52_10005.
- MNXM1 + MNXM738702 + MNXM1104633 -> MNXM5 + MNXM1106160 in the cytosol_9. MNXR152845_c9, encoded by HLX52_07070.
- H2O + MNXM1106160 -> MNXM727276 + MNXM1 + MNXM108 in the cytosol_9. MNXR190986_c9, encoded by HLX52_07080.
- MNXM3 + MNXM727276 + MNXM108 -> MNXM1 + MNXM11 + MNXM728294 + MNXM1106160 in the cytosol_9. MNXR191008_c9, encoded by HLX52_08850.
- MNXM1 + MNXM1105937 + MNXM1106160 -> MNXM1105762 + MNXM1104633 in the cytosol_9. MNXR192393_c9, encoded by HLX52_01065.
- H2O + MNXM1104633 -> MNXM1106166 in the cytosol_9. MNXR192055_c9_r, encoded by HLX52_09910.
- MNXM8 + MNXM1106166 -> MNXM1 + MNXM10 + MNXM1104713 in the cytosol_9. MNXR192518_c9, encoded by HLX52_09910.
- MNXM1 + MNXM10 + MNXM728706 -> MNXM8 + MNXM728734 in the cytosol_9. MNXR148726_c9, encoded by HLX52_13605 or HLX52_14095.
- MNXM1 + MNXM728734 + MNXM731940 -> MNXM13 + MNXM728607 + MNXM740696 in the cytosol_9. MNXR149053_c9, encoded by HLX52_00495 or HLX52_04995.
- MNXM1 + MNXM738702 + MNXM728607 -> MNXM5 + MNXM733050 in the cytosol_9. MNXR152676_c9_r, encoded by HLX52_10695.
- 2 H2O + MNXM5 + MNXM1105060 -> MNXM1 + MNXM741173 + MNXM738702 in the cytosol_9. MNXR106651_c9, encoded by HLX52_02865 or HLX52_13330.
- MNXM3 + MNXM1 + MNXM432 -> MNXM40333 + MNXM735047 in the cytosol_9. MNXR96117_c9, encoded by HLX52_01600 or HLX52_04725.
- 2 MNXM40333 -> MNXM3 + MNXM1 + MNXM728294 in the cytosol_9. MNXR95450_c9_r, encoded by HLX52_12350.
- H2O + MNXM1 + MNXM1105760 -> MNXM729302 + MNXM1103335 in the cytosol_9. MNXR190575_c9, encoded by HLX52_09335 and HLX52_09340.
- MNXM3 + MNXM729302 + MNXM741173 -> MNXM40333 + MNXM9 + MNXM1 + MNXM37 in the cytosol_9. MNXR100024_c9, encoded by HLX52_12350.
- MNXM3 + MNXM1 + MNXM266 -> MNXM40333 + MNXM411 in the cytosol_9. MNXR97053_c9, encoded by HLX52_12915.
- MNXM40333 + MNXM332 -> MNXM3 + MNXM11 in the cytosol_9. MNXR103113_c9_r, encoded by HLX52_11240.
- MNXM1 + MNXM11 + MNXM732256 -> MNXM1103718 + MNXM1107828 in the cytosol_9. MNXR147427_c9_r, encoded by HLX52_07340.
- MNXM1103718 + MNXM1107945 -> MNXM1 + MNXM1102191 + MNXM1103932 in the cytosol_9. MNXR189052_c9, encoded by HLX52_00855.
- MNXM1 + MNXM713 -> MNXM13 + MNXM282 in the cytosol_9. MNXR101032_c9, encoded by HLX52_06700 or HLX52_08045.
- MNXM1 + MNXM282 + MNXM741393 -> MNXM729066 + MNXM38125 in the cytosol_9. MNXR147394_c9, no gene assigned.
- MNXM729066 + MNXM38125 -> MNXM1 + MNXM282 + MNXM741393 in the cytosol_9. MNXR147394_c9_r, encoded by HLX52_07125.
- MNXM1 + MNXM20 + MNXM1024 -> MNXM13 + MNXM735017 in the cytosol_9. MNXR152937_c9, encoded by HLX52_10445 or HLX52_10825.
- MNXM727276 + MNXM735017 -> MNXM1104774 + MNXM1277 in the cytosol_9. MNXR152934_c9_r, encoded by HLX52_13880.
- MNXM40333 + MNXM9 + MNXM1104774 -> MNXM3 + MNXM727276 + MNXM25 in the cytosol_9. MNXR188878_c9_r, encoded by HLX52_11240.
- MNXM727276 + MNXM25 + MNXM1103428 -> MNXM9 + MNXM1104774 + MNXM1104559 in the cytosol_9. MNXR147043_c9, no gene assigned.
- MNXM9 + MNXM1104559 + MNXM1104182 -> MNXM727276 + MNXM1 + MNXM1103428 + MNXM1747 in the cytosol_9. MNXR147650_c9_r, encoded by HLX52_09910.
- MNXM1103428 + MNXM1107898 -> MNXM1 + MNXM1104559 + MNXM1106095 in the cytosol_9. MNXR173116_c9, encoded by (HLX52_01955 or HLX52_04135 or HLX52_06305) and HLX52_05665.
- MNXM1 + MNXM732866 + MNXM1024 -> MNXM13 + MNXM740145 in the cytosol_9. MNXR152648_c9, encoded by HLX52_14200.
- MNXM727276 + MNXM740145 -> MNXM1104531 + MNXM1277 in the cytosol_9. MNXR153363_c9_r, encoded by HLX52_13645.
- MNXM735438 + 2 MNXM1104531 -> 2 H2O + 2 MNXM1104781 in the cytosol_9. MNXR190547_c9, encoded by HLX52_01200.
- H2O + MNXM1104781 -> MNXM726149 in the cytosol_9. MNXR151688_c9, encoded by HLX52_01190.
- H2O + MNXM726149 -> MNXM727276 + MNXM1 + MNXM1105919 in the cytosol_9. MNXR151623_c9, encoded by HLX52_03245.
- MNXM8 + MNXM1105919 -> MNXM1 + MNXM10 + MNXM305 in the cytosol_9. MNXR145204_c9, encoded by HLX52_09910.
- MNXM1 + MNXM10 + MNXM728724 -> MNXM8 + MNXM728548 in the cytosol_9. MNXR149084_c9, encoded by HLX52_13605 or HLX52_14095.
- MNXM1 + MNXM728548 + MNXM731940 -> MNXM13 + MNXM728603 + MNXM740696 in the cytosol_9. MNXR149091_c9, encoded by HLX52_06310 or HLX52_07535.
- MNXM1 + MNXM738702 + MNXM728603 -> MNXM5 + MNXM733097 in the cytosol_9. MNXR152666_c9_r, encoded by HLX52_07575 or HLX52_10810.
- H2O + MNXM5 + MNXM75 -> 2 MNXM1 + MNXM738702 + MNXM26 in the cytosol_9. MNXR95750_c9, encoded by HLX52_10200.
- MNXM1 + MNXM738702 + MNXM361 -> MNXM353 + MNXM5 in the cytosol_9. MNXR100734_c9, encoded by HLX52_06725.
- H2O + MNXM5 + MNXM172 -> 2 MNXM1 + MNXM738702 + MNXM25 in the cytosol_9. MNXR104541_c9, encoded by HLX52_01055 or HLX52_04395.
- MNXM1 + MNXM73 + MNXM436 -> MNXM23 + MNXM344 in the cytosol_9. MNXR95613_c9, encoded by HLX52_04130 or HLX52_05670.
- MNXM1 + MNXM23 + MNXM739946 -> MNXM13 + MNXM622 in the cytosol_9. MNXR153417_c9, encoded by HLX52_09290.
- MNXM622 + MNXM1213 -> MNXM9 + 2 H2O + MNXM1 + MNXM454 in the cytosol_9. MNXR109875_c9, encoded by HLX52_09290.
- H2O + MNXM1 + MNXM1104207 -> MNXM729302 + MNXM1103104 in the cytosol_9. MNXR190856_c9, encoded by HLX52_06330.
- MNXM1101474 + MNXM1103104 -> MNXM1 + MNXM1104823 + MNXM1102128 in the cytosol_9. MNXR189008_c9, encoded by HLX52_10940.
- MNXM1102128 + MNXM728115 -> MNXM1104529 + MNXM732171 in the cytosol_9. MNXR146661_c9_r, encoded by HLX52_09910.
- MNXM1104529 + MNXM732171 -> MNXM1102128 + MNXM728115 in the cytosol_9. MNXR146661_c9, encoded by HLX52_04330 and HLX52_05885 and HLX52_11435.
- MNXM1104529 + MNXM728567 -> MNXM1107761 + MNXM740696 in the cytosol_9. MNXR146649_c9, no gene assigned.
- H2O + MNXM1107761 -> MNXM26 + MNXM1107764 in the cytosol_9. MNXR192046_c9, encoded by HLX52_04130 or HLX52_05670.
- MNXM1107764 + MNXM728567 -> MNXM1 + MNXM722355 + MNXM740696 in the cytosol_9. MNXR146624_c9, encoded by HLX52_04425.
- 2 H2O + MNXM1 + MNXM6272 -> MNXM729302 + MNXM741173 in the cytosol_9. MNXR145816_c9, encoded by HLX52_08030 or HLX52_09935.
- MNXM3 + MNXM729302 + MNXM1108206 -> 2 MNXM1 + MNXM11 + MNXM728294 + MNXM1107821 in the cytosol_9. MNXR96060_c9, encoded by HLX52_06935 or HLX52_14150.
- H2O + MNXM1107821 -> MNXM729302 + MNXM1108206 in the cytosol_9. MNXR192440_c9, encoded by HLX52_04950.
- H2O + MNXM735438 + MNXM1108206 -> MNXM732620 + MNXM729302 + MNXM46 in the cytosol_9. MNXR154806_c9, encoded by HLX52_13415.
- MNXM1 + MNXM10 + MNXM46 -> MNXM8 + MNXM1107192 in the cytosol_9. MNXR101439_c9_r, encoded by HLX52_00605.
- MNXM8 + MNXM1107192 -> MNXM1 + MNXM10 + MNXM46 in the cytosol_9. MNXR101439_c9, encoded by HLX52_06655 or HLX52_12520.
- MNXM1 + MNXM10 + MNXM728708 -> MNXM8 + MNXM726235 in the cytosol_9. MNXR148945_c9, encoded by HLX52_13605 or HLX52_03245 or HLX52_05505 or HLX52_13795 or HLX52_14085.
- MNXM1 + MNXM726235 + MNXM731940 -> MNXM13 + MNXM728615 + MNXM740696 in the cytosol_9. MNXR148953_c9, encoded by HLX52_13200.